Purine metabolism in an organism or community that the file does not name
Subsystem of SRR9274780.asm1 (Gibbons-Lab/2021_microbiome_course_data), a genome-scale metabolic model of an organism or community that the file does not name. It holds 10 reactions and 7 genes.
The model file names no subsystems; reactions are grouped by the subsystem or pathway that their identifiers have in BiGG, VMH, KEGG or MetaCyc, so a group may be only a fragment of its pathway.

1. DGTP:pyruvate 2-O-phosphotransferase, cytosol, EC 2.7.1.40
   DGDP + H+ + Phosphoenolpyruvate -> DGTP + Pyruvate  (cytosol)
   Genes: k141_63_20

2. ANTDR
   ATP + Reduced FMN -> DATP + FMN C17H19N4O9P + H2O  (cytosol)
   Genes: k141_77_38

3. AP3S
   ADP + ATP + 4 H+ -> P1,P3-Bis(5-adenosyl) triphosphate + Diphosphate  (cytosol)
   Genes: k141_31_15

4. TPHAP
   H2O + P1,P3-Bis(5-adenosyl) triphosphate -> ADP + AMP + 5 H+  (cytosol)

5. Deoxyguanosine kinase, EC 2.7.1.113, 2.7.1.145, 2.7.1.74
   ATP + Deoxyguanosine -> ADP + DGMP + H+  (cytosol)
   Genes: k141_77_28

6. GDPDPKE
   ATP + GTP + 6 H+ -> AMP + PppGpp  (cytosol)
   Genes: k141_29_230

7. PPGPPDPE
   H2O + PppGpp -> GTP + 7 H+ + Diphosphate  (cytosol)
   Genes: k141_29_230

8. Nucleoside diphosphate kinase  ATPIDP, EC 2.7.4.6
   ATP + IDP <-> ADP + ITP  (cytosol)
   Genes: k141_103_13 or k141_77_66

9. RNTR2_2
   Reduced FMN + GTP -> DGTP + FMN C17H19N4O9P + H2O  (cytosol)
   Genes: k141_77_38

10. DATP:pyruvate O2-phosphotransferase Purine metabolism EC:2.7.1.40
   DADP + H+ + Phosphoenolpyruvate -> DATP + Pyruvate  (cytosol)
   Genes: k141_63_20